Path2Models BMID000000142418: Vitamin B6 metabolism
Organism: Helicobacter cetorum (strain ATCC BAA-540 / MIT 99-5656)
3 reactions and 3 genes.
The model assigns no subsystems; reactions are grouped by the KEGG pathway of their KEGG reaction, so a group may be only a fragment of its pathway. Arrows are two-way because the pipeline did not curate directions.

- 2 H(+) + NADH(2-) + (2S)-2-amino-3-oxo-4-(phosphonatooxy)butanoate ⇌ 4-(phosphonooxy)-L-threonine + NAD(+) in the intracellular. NAD-dependent threonine 4-phosphate dehydrogenase (EC 1.1.1.262), encoded by HCD_03655.
- H2O + 4-(phosphonooxy)-L-threonine ⇌ 4-hydroxy-L-threonine + phosphate in the intracellular. O-Phospho-4-hydroxy-L-threonine phospho-lyase (adding water) (EC 4.2.3.1), encoded by HCD_03485.
- H(+) + 2 H2O + pyridoxine 5'-phosphate(2-) + phosphate ⇌ 3-ammonio-2-oxopropyl phosphate(1-) + 1-deoxy-D-xylulose 5-phosphate(2-) in the intracellular. pyridoxine 5'-phosphate synthase (EC 2.6.99.2), encoded by HCD_03660.